One subsystem of ecHuman-basic (HanhanXioyoge/ECOMAP), a genome-scale metabolic model of Homo sapiens: 5878 reactions and 651 genes (part 3 of 26).
The model file names no subsystems; reactions are grouped by the subsystem or pathway that their identifiers have in BiGG, VMH, KEGG or MetaCyc, so a group may be only a fragment of its pathway.

- 5-formyl-THF [extracellular] + hydroxide [cytosol] -> 5-formyl-THF [cytosol] + hydroxide [extracellular]. (reversible), encoded by SLC19A1.
- 5-methyl-THF [cytosol] + hydroxide [extracellular] -> 5-methyl-THF [extracellular] + hydroxide [cytosol]. MAR07683, encoded by SLC19A1.
- 5-methyl-THF [extracellular] + H2O [cytosol] -> 5-methyl-THF [cytosol] + H2O [extracellular]. 5-Methyltetrahydrofolate Transport via Anion Antiport, encoded by SLC19A1.
- 5-methyl-THF [cytosol] + H2O [extracellular] -> 5-methyl-THF [extracellular] + H2O [cytosol]. 5-Methyltetrahydrofolate Transport via Anion Antiport (reversible), encoded by SLC19A1.
- 5-methyl-THF [cytosol] <-> 5-methyl-THF [extracellular]. MAR03916, encoded by FOLR1 or FOLR3.
- 5-methyl-THF [extracellular] + hydroxide [cytosol] -> 5-methyl-THF [cytosol] + hydroxide [extracellular]. (reversible), encoded by SLC19A1.
- folate [cytosol] + hydroxide [extracellular] -> folate [extracellular] + hydroxide [cytosol]. MAR07684, encoded by SLC19A1.
- folate [extracellular] + H2O [cytosol] -> folate [cytosol] + H2O [extracellular]. Folate Transport via Anion Antiport (EC 3.1.3.11), encoded by SLC19A1.
- folate [cytosol] + H2O [extracellular] -> folate [extracellular] + H2O [cytosol]. Folate Transport via Anion Antiport (reversible) (EC 3.1.3.11), encoded by SLC19A1.
- folate [extracellular] -> folate [cytosol]. MAR05007, encoded by FOLR1 or FOLR3 or FOLR2.
- folate [cytosol] -> folate [mitochondria]. MAR05006, no gene assigned.
- ATP [cytosol] + folate [cytosol] + H2O [cytosol] -> ADP [cytosol] + folate [extracellular] + H+ [cytosol] + Pi [cytosol]. Folate Transport by ABCa11, encoded by ABCB4 or ABCC2 or ABCC1 or ABCC5 or ABCG2 or ABCC11 or ABCC4.
- folate [extracellular] + H+ [extracellular] -> folate [cytosol] + H+ [cytosol]. Transport of Folate, encoded by SLC46A1.
- AKG [extracellular] + folate [cytosol] + Na+ [cytosol] -> AKG [cytosol] + folate [extracellular] + Na+ [extracellular]. Folate Transport by Oat1 (reversible), encoded by SLC22A6.
- AKG [cytosol] + isocitrate [peroxisome] -> AKG [peroxisome] + isocitrate [cytosol]. MAR00713, encoded by HIF1A.
- AKG [cytosol] <-> AKG [peroxisome]. MAR07797, no gene assigned.
- isocitrate [cytosol] + malate [mitochondria] -> isocitrate [mitochondria] + malate [cytosol]. Mitochondrial Carrier (Mc) Tcdb:2.A.29.7.2 (reversible), encoded by SLC25A1.
- isocitrate [mitochondria] + malate [cytosol] -> isocitrate [cytosol] + malate [mitochondria]. Mitochondrial Carrier (Mc) Tcdb:2.A.29.7.2, encoded by SLC25A1.
- AKG [mitochondria] + isocitrate [cytosol] -> AKG [cytosol] + isocitrate [mitochondria]. Mitochondrial Carrier (Mc) Tcdb:2.A.29.7.2 (reversible), encoded by SLC25A1.
- AKG [cytosol] + isocitrate [mitochondria] -> AKG [mitochondria] + isocitrate [cytosol]. Mitochondrial Carrier (Mc) Tcdb:2.A.29.7.2, encoded by SLC25A1.
- AKG [mitochondria] + citrate [cytosol] -> AKG [cytosol] + citrate [mitochondria]. Mitochondrial Carrier (Mc) Tcdb:2.A.29.7.2 (reversible), encoded by SLC25A1.
- AKG [cytosol] + citrate [mitochondria] -> AKG [mitochondria] + citrate [cytosol]. Mitochondrial Carrier (Mc) Tcdb:2.A.29.7.2, encoded by SLC25A1.
- AKG [mitochondria] + cis-aconitate [cytosol] -> AKG [cytosol] + cis-aconitate [mitochondria]. Mitochondrial Carrier (Mc) Tcdb:2.A.29.7.2 (reversible), encoded by SLC25A1.
- AKG [cytosol] + cis-aconitate [mitochondria] -> AKG [mitochondria] + cis-aconitate [cytosol]. Mitochondrial Carrier (Mc) Tcdb:2.A.29.7.2, encoded by SLC25A1.
- 2-oxoadipate [cytosol] + AKG [mitochondria] -> 2-oxoadipate [mitochondria] + AKG [cytosol]. MAR04237, encoded by SLC25A21.
- 2-oxoadipate [mitochondria] + AKG [cytosol] -> 2-oxoadipate [cytosol] + AKG [mitochondria]. (reversible), encoded by SLC25A21.
- 2-oxoadipate [cytosol] + AKG [extracellular] -> 2-oxoadipate [extracellular] + AKG [cytosol]. Transport of 2-Oxoadipate by Alpha-Ketoglutarate Antiport (EC 3.1.1.4), no gene assigned.
- 2-oxoadipate [extracellular] + AKG [cytosol] -> 2-oxoadipate [cytosol] + AKG [extracellular]. Transport of 2-Oxoadipate by Alpha-Ketoglutarate Antiport (reversible) (EC 3.1.1.4), no gene assigned.
- AKG [extracellular] + Na+ [extracellular] -> AKG [cytosol] + Na+ [cytosol]. MAR04933, encoded by SLC25A19.
- AKG [cytosol] + succinate [mitochondria] -> AKG [mitochondria] + succinate [cytosol]. MAR04851, encoded by SLC25A10.
- AKG [mitochondria] + succinate [cytosol] -> AKG [cytosol] + succinate [mitochondria]. (reversible), encoded by SLC25A10.
- AKG [cytosol] + malate [mitochondria] -> AKG [mitochondria] + malate [cytosol]. MAR04852, encoded by SLC25A11.
- AKG [mitochondria] + malate [cytosol] -> AKG [cytosol] + malate [mitochondria]. (reversible), encoded by SLC25A11.
- AKG [cytosol] + pyruvate [extracellular] -> AKG [extracellular] + pyruvate [cytosol]. MAR06014, encoded by SLC16A8 or SLC16A6 or SLC16A7 or SLC16A3 or SLC16A1 or SLC16A4 or SLC16A5.
- AKG [extracellular] + 3 Na+ [extracellular] -> AKG [cytosol] + 3 Na+ [cytosol]. MAR05992, encoded by SLC13A3.
- acetate [extracellular] + AKG [cytosol] -> acetate [cytosol] + AKG [extracellular]. MAR06022, encoded by SLC16A8 or SLC16A6 or SLC16A7 or SLC16A3 or SLC16A1 or SLC16A4 or SLC16A5.
- acetate [cytosol] + H+ [cytosol] -> acetate [mitochondria] + H+ [mitochondria]. Acetate Mitochondrial Transport via Proton Symport (EC 2.1.1.4), no gene assigned.
- acetate [mitochondria] + H+ [mitochondria] -> acetate [cytosol] + H+ [cytosol]. Acetate Mitochondrial Transport via Proton Symport (reversible) (EC 2.1.1.4), no gene assigned.
- acetate [cytosol] <-> acetate [mitochondria]. MAR05292, encoded by SLC16A12 or SLC16A9 or SLC16A13.
- acetate [cytosol] + acetoacetate [extracellular] -> acetate [extracellular] + acetoacetate [cytosol]. MAR06001, encoded by SLC16A8 or SLC16A6 or SLC16A7 or SLC16A3 or SLC16A1 or SLC16A4 or SLC16A5.
- acetate [extracellular] + Na+ [extracellular] -> acetate [cytosol] + Na+ [cytosol]. MAR04934, no gene assigned.
- 2-hydroxybutyrate [extracellular] + acetate [cytosol] -> 2-hydroxybutyrate [cytosol] + acetate [extracellular]. (reversible), encoded by SLC16A8 or SLC16A6 or SLC16A7 or SLC16A3 or SLC16A1 or SLC16A4 or SLC16A5.
- 2-hydroxybutyrate [cytosol] + acetoacetate [extracellular] -> 2-hydroxybutyrate [extracellular] + acetoacetate [cytosol]. MAR06006, encoded by SLC16A8 or SLC16A6 or SLC16A7 or SLC16A3 or SLC16A1 or SLC16A4 or SLC16A5.
- 2-hydroxybutyrate [extracellular] + acetoacetate [cytosol] -> 2-hydroxybutyrate [cytosol] + acetoacetate [extracellular]. (reversible), encoded by SLC16A8 or SLC16A6 or SLC16A7 or SLC16A3 or SLC16A1 or SLC16A4 or SLC16A5.
- 2-hydroxybutyrate [cytosol] + pyruvate [extracellular] -> 2-hydroxybutyrate [extracellular] + pyruvate [cytosol]. MAR06007, encoded by SLC16A8 or SLC16A6 or SLC16A7 or SLC16A3 or SLC16A1 or SLC16A4 or SLC16A5.
- 2-hydroxybutyrate [extracellular] + pyruvate [cytosol] -> 2-hydroxybutyrate [cytosol] + pyruvate [extracellular]. (reversible), encoded by SLC16A8 or SLC16A6 or SLC16A7 or SLC16A3 or SLC16A1 or SLC16A4 or SLC16A5.
- 2-hydroxybutyrate [cytosol] + acetate [extracellular] -> 2-hydroxybutyrate [extracellular] + acetate [cytosol]. MAR06008, encoded by SLC16A8 or SLC16A6 or SLC16A7 or SLC16A3 or SLC16A1 or SLC16A4 or SLC16A5.
- 2-hydroxybutyrate [extracellular] + formate [cytosol] -> 2-hydroxybutyrate [cytosol] + formate [extracellular]. (reversible), encoded by SLC16A8 or SLC16A6 or SLC16A7 or SLC16A3 or SLC16A1 or SLC16A4 or SLC16A5.
- 2-hydroxybutyrate [cytosol] + formate [extracellular] -> 2-hydroxybutyrate [extracellular] + formate [cytosol]. MAR06009, encoded by SLC16A8 or SLC16A6 or SLC16A7 or SLC16A3 or SLC16A1 or SLC16A4 or SLC16A5.
- 2-hydroxybutyrate [extracellular] + propanoate [cytosol] -> 2-hydroxybutyrate [cytosol] + propanoate [extracellular]. (reversible), encoded by SLC16A8 or SLC16A6 or SLC16A7 or SLC16A3 or SLC16A1 or SLC16A4 or SLC16A5.
- 2-hydroxybutyrate [cytosol] + propanoate [extracellular] -> 2-hydroxybutyrate [extracellular] + propanoate [cytosol]. MAR06010, encoded by SLC16A8 or SLC16A6 or SLC16A7 or SLC16A3 or SLC16A1 or SLC16A4 or SLC16A5.
- 2-hydroxybutyrate [extracellular] + L-lactate [cytosol] -> 2-hydroxybutyrate [cytosol] + L-lactate [extracellular]. (reversible), encoded by SLC16A8 or SLC16A6 or SLC16A7 or SLC16A3 or SLC16A1 or SLC16A4 or SLC16A5.
- 2-hydroxybutyrate [cytosol] + L-lactate [extracellular] -> 2-hydroxybutyrate [extracellular] + L-lactate [cytosol]. MAR06011, encoded by SLC16A8 or SLC16A6 or SLC16A7 or SLC16A3 or SLC16A1 or SLC16A4 or SLC16A5.
- 2-hydroxybutyrate [extracellular] + butyrate [cytosol] -> 2-hydroxybutyrate [cytosol] + butyrate [extracellular]. (reversible), encoded by SLC16A8 or SLC16A6 or SLC16A7 or SLC16A3 or SLC16A1 or SLC16A4 or SLC16A5.
- 2-hydroxybutyrate [cytosol] + butyrate [extracellular] -> 2-hydroxybutyrate [extracellular] + butyrate [cytosol]. MAR06012, encoded by SLC16A8 or SLC16A6 or SLC16A7 or SLC16A3 or SLC16A1 or SLC16A4 or SLC16A5.
- 2-hydroxybutyrate [extracellular] + retinoate [cytosol] -> 2-hydroxybutyrate [cytosol] + retinoate [extracellular]. (reversible), encoded by SLC16A8 or SLC16A6 or SLC16A7 or SLC16A3 or SLC16A1 or SLC16A4 or SLC16A5.
- 2-hydroxybutyrate [cytosol] + retinoate [extracellular] -> 2-hydroxybutyrate [extracellular] + retinoate [cytosol]. MAR06013, encoded by SLC16A8 or SLC16A6 or SLC16A7 or SLC16A3 or SLC16A1 or SLC16A4 or SLC16A5.
- 2-hydroxybutyrate [extracellular] + AKG [cytosol] -> 2-hydroxybutyrate [cytosol] + AKG [extracellular]. (reversible), encoded by SLC16A8 or SLC16A6 or SLC16A7 or SLC16A3 or SLC16A1 or SLC16A4 or SLC16A5.
- 2-hydroxybutyrate [cytosol] + AKG [extracellular] -> 2-hydroxybutyrate [extracellular] + AKG [cytosol]. MAR06030, encoded by SLC16A8 or SLC16A6 or SLC16A7 or SLC16A3 or SLC16A1 or SLC16A4 or SLC16A5.
- (R)-3-hydroxybutanoate [cytosol] + 2-hydroxybutyrate [extracellular] -> (R)-3-hydroxybutanoate [extracellular] + 2-hydroxybutyrate [cytosol]. MAR06054, encoded by SLC16A8 or SLC16A6 or SLC16A7 or SLC16A3 or SLC16A1 or SLC16A4 or SLC16A5.
- (R)-3-hydroxybutanoate [extracellular] + H+ [extracellular] -> (R)-3-hydroxybutanoate [cytosol] + H+ [cytosol]. MAR05018, encoded by SLC16A8 or SLC16A6 or SLC16A7 or SLC16A3 or SLC16A1 or SLC16A4 or SLC16A5.
- (R)-3-hydroxybutanoate [cytosol] + H+ [cytosol] -> (R)-3-hydroxybutanoate [mitochondria] + H+ [mitochondria]. MAR05016, encoded by SLC16A1.
- (R)-3-hydroxybutanoate [mitochondria] + H+ [inner mitochondria] -> (R)-3-hydroxybutanoate [cytosol] + H+ [mitochondria]. MAR05015, no gene assigned.
- (R)-3-hydroxybutanoate [cytosol] + pyruvate [extracellular] -> (R)-3-hydroxybutanoate [extracellular] + pyruvate [cytosol]. MAR06021, encoded by SLC16A8 or SLC16A6 or SLC16A7 or SLC16A3 or SLC16A1 or SLC16A4 or SLC16A5.
- (R)-3-hydroxybutanoate [extracellular] + pyruvate [cytosol] -> (R)-3-hydroxybutanoate [cytosol] + pyruvate [extracellular]. (reversible), encoded by SLC16A8 or SLC16A6 or SLC16A7 or SLC16A3 or SLC16A1 or SLC16A4 or SLC16A5.
- (R)-3-hydroxybutanoate [cytosol] + AKG [extracellular] -> (R)-3-hydroxybutanoate [extracellular] + AKG [cytosol]. MAR06029, encoded by SLC16A8 or SLC16A6 or SLC16A7 or SLC16A3 or SLC16A1 or SLC16A4 or SLC16A5.
- (R)-3-hydroxybutanoate [extracellular] + AKG [cytosol] -> (R)-3-hydroxybutanoate [cytosol] + AKG [extracellular]. (reversible), encoded by SLC16A8 or SLC16A6 or SLC16A7 or SLC16A3 or SLC16A1 or SLC16A4 or SLC16A5.
- (R)-3-hydroxybutanoate [cytosol] + acetate [extracellular] -> (R)-3-hydroxybutanoate [extracellular] + acetate [cytosol]. MAR06036, encoded by SLC16A8 or SLC16A6 or SLC16A7 or SLC16A3 or SLC16A1 or SLC16A4 or SLC16A5.
- (R)-3-hydroxybutanoate [extracellular] + acetate [cytosol] -> (R)-3-hydroxybutanoate [cytosol] + acetate [extracellular]. (reversible), encoded by SLC16A8 or SLC16A6 or SLC16A7 or SLC16A3 or SLC16A1 or SLC16A4 or SLC16A5.
- (R)-3-hydroxybutanoate [cytosol] + formate [extracellular] -> (R)-3-hydroxybutanoate [extracellular] + formate [cytosol]. MAR06041, encoded by SLC16A8 or SLC16A6 or SLC16A7 or SLC16A3 or SLC16A1 or SLC16A4 or SLC16A5.
- (R)-3-hydroxybutanoate [extracellular] + formate [cytosol] -> (R)-3-hydroxybutanoate [cytosol] + formate [extracellular]. (reversible), encoded by SLC16A8 or SLC16A6 or SLC16A7 or SLC16A3 or SLC16A1 or SLC16A4 or SLC16A5.
- (R)-3-hydroxybutanoate [cytosol] + propanoate [extracellular] -> (R)-3-hydroxybutanoate [extracellular] + propanoate [cytosol]. MAR06045, encoded by SLC16A8 or SLC16A6 or SLC16A7 or SLC16A3 or SLC16A1 or SLC16A4 or SLC16A5.
- (R)-3-hydroxybutanoate [extracellular] + propanoate [cytosol] -> (R)-3-hydroxybutanoate [cytosol] + propanoate [extracellular]. (reversible), encoded by SLC16A8 or SLC16A6 or SLC16A7 or SLC16A3 or SLC16A1 or SLC16A4 or SLC16A5.
- (R)-3-hydroxybutanoate [cytosol] + acetoacetate [extracellular] -> (R)-3-hydroxybutanoate [extracellular] + acetoacetate [cytosol]. MAR06047, encoded by SLC16A8 or SLC16A6 or SLC16A7 or SLC16A3 or SLC16A1 or SLC16A4 or SLC16A5.
- (R)-3-hydroxybutanoate [extracellular] + acetoacetate [cytosol] -> (R)-3-hydroxybutanoate [cytosol] + acetoacetate [extracellular]. (reversible), encoded by SLC16A8 or SLC16A6 or SLC16A7 or SLC16A3 or SLC16A1 or SLC16A4 or SLC16A5.
- (R)-3-hydroxybutanoate [cytosol] + L-lactate [extracellular] -> (R)-3-hydroxybutanoate [extracellular] + L-lactate [cytosol]. MAR06050, encoded by SLC16A8 or SLC16A6 or SLC16A7 or SLC16A3 or SLC16A1 or SLC16A4 or SLC16A5.
- (R)-3-hydroxybutanoate [extracellular] + L-lactate [cytosol] -> (R)-3-hydroxybutanoate [cytosol] + L-lactate [extracellular]. (reversible), encoded by SLC16A8 or SLC16A6 or SLC16A7 or SLC16A3 or SLC16A1 or SLC16A4 or SLC16A5.
- (R)-3-hydroxybutanoate [cytosol] + butyrate [extracellular] -> (R)-3-hydroxybutanoate [extracellular] + butyrate [cytosol]. MAR06052, encoded by SLC16A8 or SLC16A6 or SLC16A7 or SLC16A3 or SLC16A1 or SLC16A4 or SLC16A5.
- (R)-3-hydroxybutanoate [extracellular] + butyrate [cytosol] -> (R)-3-hydroxybutanoate [cytosol] + butyrate [extracellular]. (reversible), encoded by SLC16A8 or SLC16A6 or SLC16A7 or SLC16A3 or SLC16A1 or SLC16A4 or SLC16A5.
- (R)-3-hydroxybutanoate [cytosol] + retinoate [extracellular] -> (R)-3-hydroxybutanoate [extracellular] + retinoate [cytosol]. MAR06053, encoded by SLC16A8 or SLC16A6 or SLC16A7 or SLC16A3 or SLC16A1 or SLC16A4 or SLC16A5.
- (R)-3-hydroxybutanoate [extracellular] + retinoate [cytosol] -> (R)-3-hydroxybutanoate [cytosol] + retinoate [extracellular]. (reversible), encoded by SLC16A8 or SLC16A6 or SLC16A7 or SLC16A3 or SLC16A1 or SLC16A4 or SLC16A5.
- acetoacetate [cytosol] + retinoate [extracellular] -> acetoacetate [extracellular] + retinoate [cytosol]. MAR06005, encoded by SLC16A8 or SLC16A6 or SLC16A7 or SLC16A3 or SLC16A1 or SLC16A4 or SLC16A5.
- acetoacetate [extracellular] + H+ [extracellular] -> acetoacetate [cytosol] + H+ [cytosol]. MAR04976, encoded by SLC16A8 or SLC16A6 or SLC16A7 or SLC16A3 or SLC16A1 or SLC16A4 or SLC16A5.
- acetoacetate [cytosol] <-> acetoacetate [peroxisome]. Acetoacetate Intracellular Transport Unknown Mechanism (EC 2.3.1.16), no gene assigned.
- acetoacetate [cytosol] + H+ [cytosol] -> acetoacetate [mitochondria] + H+ [mitochondria]. MAR04977, encoded by SLC16A1.
- acetoacetate [mitochondria] + pyruvate [cytosol] -> acetoacetate [cytosol] + pyruvate [mitochondria]. (reversible), no gene assigned.
- acetoacetate [cytosol] + pyruvate [mitochondria] -> acetoacetate [mitochondria] + pyruvate [cytosol]. MAR05426, no gene assigned.
- H+ [cytosol] + pyruvate [cytosol] -> H+ [mitochondria] + pyruvate [mitochondria]. MAR04926, encoded by (MPC1 and MPC2) or (MPC1L and MPC2).
- H+ [cytosol] + pyruvate [cytosol] -> H+ [peroxisome] + pyruvate [peroxisome]. MAR04930, encoded by SLC16A8 or SLC16A6 or SLC16A7 or SLC16A3 or SLC16A1 or SLC16A4 or SLC16A5.
- H+ [peroxisome] + pyruvate [peroxisome] -> H+ [cytosol] + pyruvate [cytosol]. (reversible), encoded by SLC16A8 or SLC16A6 or SLC16A7 or SLC16A3 or SLC16A1 or SLC16A4 or SLC16A5.
- acetoacetate [extracellular] + pyruvate [cytosol] -> acetoacetate [cytosol] + pyruvate [extracellular]. (reversible), encoded by SLC16A8 or SLC16A6 or SLC16A7 or SLC16A3 or SLC16A1 or SLC16A4 or SLC16A5.
- acetoacetate [cytosol] + pyruvate [extracellular] -> acetoacetate [extracellular] + pyruvate [cytosol]. MAR06000, encoded by SLC16A8 or SLC16A6 or SLC16A7 or SLC16A3 or SLC16A1 or SLC16A4 or SLC16A5.
- acetoacetate [extracellular] + formate [cytosol] -> acetoacetate [cytosol] + formate [extracellular]. (reversible), encoded by SLC16A8 or SLC16A6 or SLC16A7 or SLC16A3 or SLC16A1 or SLC16A4 or SLC16A5.
- acetate [extracellular] + acetoacetate [cytosol] -> acetate [cytosol] + acetoacetate [extracellular]. (reversible), encoded by SLC16A8 or SLC16A6 or SLC16A7 or SLC16A3 or SLC16A1 or SLC16A4 or SLC16A5.
- acetate [cytosol] + pyruvate [extracellular] -> acetate [extracellular] + pyruvate [cytosol]. MAR06015, encoded by SLC16A8 or SLC16A6 or SLC16A7 or SLC16A3 or SLC16A1 or SLC16A4 or SLC16A5.
- acetate [extracellular] + H+ [extracellular] -> acetate [cytosol] + H+ [cytosol]. MAR04935, encoded by SLC16A8 or SLC16A6 or SLC16A7 or SLC16A3 or SLC16A1 or SLC16A4 or SLC16A5.
- acetate [cytosol] + AKG [extracellular] -> acetate [extracellular] + AKG [cytosol]. (reversible), encoded by SLC16A8 or SLC16A6 or SLC16A7 or SLC16A3 or SLC16A1 or SLC16A4 or SLC16A5.
- acetate [extracellular] + pyruvate [cytosol] -> acetate [cytosol] + pyruvate [extracellular]. (reversible), encoded by SLC16A8 or SLC16A6 or SLC16A7 or SLC16A3 or SLC16A1 or SLC16A4 or SLC16A5.
- acetate [cytosol] + formate [extracellular] -> acetate [extracellular] + formate [cytosol]. MAR06031, encoded by SLC16A8 or SLC16A6 or SLC16A7 or SLC16A3 or SLC16A1 or SLC16A4 or SLC16A5.
- acetate [extracellular] + formate [cytosol] -> acetate [cytosol] + formate [extracellular]. (reversible), encoded by SLC16A8 or SLC16A6 or SLC16A7 or SLC16A3 or SLC16A1 or SLC16A4 or SLC16A5.
- acetate [cytosol] + propanoate [extracellular] -> acetate [extracellular] + propanoate [cytosol]. MAR06032, encoded by SLC16A8 or SLC16A6 or SLC16A7 or SLC16A3 or SLC16A1 or SLC16A4 or SLC16A5.
- acetate [extracellular] + propanoate [cytosol] -> acetate [cytosol] + propanoate [extracellular]. (reversible), encoded by SLC16A8 or SLC16A6 or SLC16A7 or SLC16A3 or SLC16A1 or SLC16A4 or SLC16A5.
- acetate [cytosol] + L-lactate [extracellular] -> acetate [extracellular] + L-lactate [cytosol]. (reversible), encoded by SLC16A8 or SLC16A6 or SLC16A7 or SLC16A3 or SLC16A1 or SLC16A4 or SLC16A5.
- acetate [extracellular] + L-lactate [cytosol] -> acetate [cytosol] + L-lactate [extracellular]. MAR06033, encoded by SLC16A8 or SLC16A6 or SLC16A7 or SLC16A3 or SLC16A1 or SLC16A4 or SLC16A5.
- acetate [cytosol] + butyrate [extracellular] -> acetate [extracellular] + butyrate [cytosol]. MAR06034, encoded by SLC16A8 or SLC16A6 or SLC16A7 or SLC16A3 or SLC16A1 or SLC16A4 or SLC16A5.
- acetate [extracellular] + butyrate [cytosol] -> acetate [cytosol] + butyrate [extracellular]. (reversible), encoded by SLC16A8 or SLC16A6 or SLC16A7 or SLC16A3 or SLC16A1 or SLC16A4 or SLC16A5.
- acetate [cytosol] + retinoate [extracellular] -> acetate [extracellular] + retinoate [cytosol]. MAR06035, encoded by SLC16A8 or SLC16A6 or SLC16A7 or SLC16A3 or SLC16A1 or SLC16A4 or SLC16A5.
- acetate [extracellular] + retinoate [cytosol] -> acetate [cytosol] + retinoate [extracellular]. (reversible), encoded by SLC16A8 or SLC16A6 or SLC16A7 or SLC16A3 or SLC16A1 or SLC16A4 or SLC16A5.
- acetate [cytosol] <-> acetate [Golgi apparatus]. MAR08496, encoded by SLC16A12 or SLC16A9 or SLC16A13.
- acetate [peroxisome] <-> acetate [cytosol]. MAR09679, no gene assigned.
- pyruvate [cytosol] + retinoate [extracellular] -> pyruvate [extracellular] + retinoate [cytosol]. MAR06020, encoded by SLC16A8 or SLC16A6 or SLC16A7 or SLC16A3 or SLC16A1 or SLC16A4 or SLC16A5.
- H+ [extracellular] + pyruvate [extracellular] -> H+ [cytosol] + pyruvate [cytosol]. MAR04928, encoded by SLC16A8 or SLC16A6 or SLC16A7 or SLC16A3 or SLC16A1 or SLC16A4 or SLC16A5.
- AKG [extracellular] + pyruvate [cytosol] -> AKG [cytosol] + pyruvate [extracellular]. (reversible), encoded by SLC16A8 or SLC16A6 or SLC16A7 or SLC16A3 or SLC16A1 or SLC16A4 or SLC16A5.
- AKG [cytosol] + formate [extracellular] -> AKG [extracellular] + formate [cytosol]. MAR06023, encoded by SLC16A8 or SLC16A6 or SLC16A7 or SLC16A3 or SLC16A1 or SLC16A4 or SLC16A5.
- AKG [extracellular] + formate [cytosol] -> AKG [cytosol] + formate [extracellular]. (reversible), encoded by SLC16A8 or SLC16A6 or SLC16A7 or SLC16A3 or SLC16A1 or SLC16A4 or SLC16A5.
- AKG [cytosol] + propanoate [extracellular] -> AKG [extracellular] + propanoate [cytosol]. MAR06024, encoded by SLC16A8 or SLC16A6 or SLC16A7 or SLC16A3 or SLC16A1 or SLC16A4 or SLC16A5.
- AKG [extracellular] + propanoate [cytosol] -> AKG [cytosol] + propanoate [extracellular]. (reversible), encoded by SLC16A8 or SLC16A6 or SLC16A7 or SLC16A3 or SLC16A1 or SLC16A4 or SLC16A5.
- acetoacetate [extracellular] + AKG [cytosol] -> acetoacetate [cytosol] + AKG [extracellular]. MAR06025, encoded by SLC16A8 or SLC16A6 or SLC16A7 or SLC16A3 or SLC16A1 or SLC16A4 or SLC16A5.
- acetoacetate [cytosol] + formate [extracellular] -> acetoacetate [extracellular] + formate [cytosol]. MAR06002, encoded by SLC16A8 or SLC16A6 or SLC16A7 or SLC16A3 or SLC16A1 or SLC16A4 or SLC16A5.
- acetoacetate [extracellular] + propanoate [cytosol] -> acetoacetate [cytosol] + propanoate [extracellular]. (reversible), encoded by SLC16A8 or SLC16A6 or SLC16A7 or SLC16A3 or SLC16A1 or SLC16A4 or SLC16A5.
- acetoacetate [cytosol] + propanoate [extracellular] -> acetoacetate [extracellular] + propanoate [cytosol]. MAR06003, encoded by SLC16A8 or SLC16A6 or SLC16A7 or SLC16A3 or SLC16A1 or SLC16A4 or SLC16A5.
- acetoacetate [extracellular] + L-lactate [cytosol] -> acetoacetate [cytosol] + L-lactate [extracellular]. MAR06004, encoded by SLC16A8 or SLC16A6 or SLC16A7 or SLC16A3 or SLC16A1 or SLC16A4 or SLC16A5.
- acetoacetate [cytosol] + L-lactate [extracellular] -> acetoacetate [extracellular] + L-lactate [cytosol]. (reversible), encoded by SLC16A8 or SLC16A6 or SLC16A7 or SLC16A3 or SLC16A1 or SLC16A4 or SLC16A5.
- acetoacetate [extracellular] + retinoate [cytosol] -> acetoacetate [cytosol] + retinoate [extracellular]. (reversible), encoded by SLC16A8 or SLC16A6 or SLC16A7 or SLC16A3 or SLC16A1 or SLC16A4 or SLC16A5.
- acetoacetate [cytosol] + AKG [extracellular] -> acetoacetate [extracellular] + AKG [cytosol]. (reversible), encoded by SLC16A8 or SLC16A6 or SLC16A7 or SLC16A3 or SLC16A1 or SLC16A4 or SLC16A5.
- acetoacetate [extracellular] + butyrate [cytosol] -> acetoacetate [cytosol] + butyrate [extracellular]. (reversible), encoded by SLC16A8 or SLC16A6 or SLC16A7 or SLC16A3 or SLC16A1 or SLC16A4 or SLC16A5.
- acetoacetate [cytosol] + butyrate [extracellular] -> acetoacetate [extracellular] + butyrate [cytosol]. MAR06046, encoded by SLC16A8 or SLC16A6 or SLC16A7 or SLC16A3 or SLC16A1 or SLC16A4 or SLC16A5.
- butyrate [cytosol] + H+ [cytosol] -> butyrate [mitochondria] + H+ [mitochondria]. Butyrate Mitochondrial Transport via Proton Symport, Reversible, encoded by SLC16A1.
- butyrate [mitochondria] + H+ [mitochondria] -> butyrate [cytosol] + H+ [cytosol]. Butyrate Mitochondrial Transport via Proton Symport, Reversible (reversible), encoded by SLC16A1.
- butyrate [extracellular] <-> butyrate [cytosol]. MAR00155, encoded by SLC27A6 or FABP3 or SLC27A1 or CD36 or SLC27A3 or FABP2 or FABP1 or FABP7 or FABP5 or SLC27A4 or FABP6 or FABP4 or FABP12 or FABP9.
- butyrate [cytosol] + pyruvate [extracellular] -> butyrate [extracellular] + pyruvate [cytosol]. MAR06019, encoded by SLC16A8 or SLC16A6 or SLC16A7 or SLC16A3 or SLC16A1 or SLC16A4 or SLC16A5.
- butyrate [extracellular] + pyruvate [cytosol] -> butyrate [cytosol] + pyruvate [extracellular]. (reversible), encoded by SLC16A8 or SLC16A6 or SLC16A7 or SLC16A3 or SLC16A1 or SLC16A4 or SLC16A5.
- AKG [extracellular] + butyrate [cytosol] -> AKG [cytosol] + butyrate [extracellular]. (reversible), encoded by SLC16A8 or SLC16A6 or SLC16A7 or SLC16A3 or SLC16A1 or SLC16A4 or SLC16A5.
- AKG [cytosol] + L-lactate [extracellular] -> AKG [extracellular] + L-lactate [cytosol]. MAR06026, encoded by SLC16A8 or SLC16A6 or SLC16A7 or SLC16A3 or SLC16A1 or SLC16A4 or SLC16A5.
- AKG [extracellular] + L-lactate [cytosol] -> AKG [cytosol] + L-lactate [extracellular]. (reversible), encoded by SLC16A8 or SLC16A6 or SLC16A7 or SLC16A3 or SLC16A1 or SLC16A4 or SLC16A5.
- AKG [cytosol] + butyrate [extracellular] -> AKG [extracellular] + butyrate [cytosol]. MAR06027, encoded by SLC16A8 or SLC16A6 or SLC16A7 or SLC16A3 or SLC16A1 or SLC16A4 or SLC16A5.
- AKG [extracellular] + retinoate [cytosol] -> AKG [cytosol] + retinoate [extracellular]. (reversible), encoded by SLC16A8 or SLC16A6 or SLC16A7 or SLC16A3 or SLC16A1 or SLC16A4 or SLC16A5.
- AKG [cytosol] + retinoate [extracellular] -> AKG [extracellular] + retinoate [cytosol]. MAR06028, encoded by SLC16A8 or SLC16A6 or SLC16A7 or SLC16A3 or SLC16A1 or SLC16A4 or SLC16A5.
- 4-hydroxy-2-quinolinecarboxylic acid [cytosol] + AKG [extracellular] -> 4-hydroxy-2-quinolinecarboxylic acid [extracellular] + AKG [cytosol]. Transport of Kynurenic Acid (reversible), encoded by SLC22A8 or SLC22A6.
- 4-hydroxy-2-quinolinecarboxylic acid [extracellular] + AKG [cytosol] -> 4-hydroxy-2-quinolinecarboxylic acid [cytosol] + AKG [extracellular]. Transport of Kynurenic Acid, encoded by SLC22A8 or SLC22A6.
- 4-hydroxy-2-quinolinecarboxylic acid [extracellular] <-> 4-hydroxy-2-quinolinecarboxylic acid [cytosol]. Transport of Kynurenic Acid, no gene assigned.
- AKG [extracellular] + homovanillate [cytosol] -> AKG [cytosol] + homovanillate [extracellular]. Transport of Homovanillate by Oat3, encoded by SLC22A8.
- AKG [cytosol] + Pi [mitochondria] -> AKG [mitochondria] + Pi [cytosol]. MAR06330, encoded by SLC25A10.
- AKG [mitochondria] + citrate [cytosol] + H+ [cytosol] -> AKG [cytosol] + citrate [mitochondria] + H+ [mitochondria]. MAR06286, encoded by SLC25A1.
- AKG [cytosol] + L-2-aminoadipate [mitochondria] -> AKG [mitochondria] + L-2-aminoadipate [cytosol]. MAR08022, encoded by SLC25A21.
- AKG [mitochondria] + H+ [cytosol] + isocitrate [cytosol] -> AKG [cytosol] + H+ [mitochondria] + isocitrate [mitochondria]. MAR06289, encoded by SLC25A1.
- AKG [cytosol] + cimetidine [extracellular] -> AKG [extracellular] + cimetidine [cytosol]. MAR09588, encoded by SLC22A7 or SLC22A8 or SLC22A6.
- AKG [extracellular] + 3-Hydroxy-Glutarate [cytosol] -> AKG [cytosol] + 3-Hydroxy-Glutarate [extracellular]. Transport of 3-Hydroxy-Glutarate, Extracellular, Antiport, encoded by SLC22A8.
- AKG [cytosol] + dehydroepiandrosterone sulfate [extracellular] -> AKG [extracellular] + dehydroepiandrosterone sulfate [cytosol]. MAR09623, encoded by SLC22A7 or SLC22A11.
- AKG [extracellular] + 2-Hydroxy-Glutarate [cytosol] -> AKG [cytosol] + 2-Hydroxy-Glutarate [extracellular]. Transport of 2-Hydroxy-Glutarate, Extracellular, Antiport, encoded by SLC22A8.
- AKG [cytosol] + estrone 3-sulfate [extracellular] -> AKG [extracellular] + estrone 3-sulfate [cytosol]. MAR09624, encoded by SLC22A7 or SLC22A11.
- AKG [extracellular] + Glutarate [cytosol] -> AKG [cytosol] + Glutarate [extracellular]. Transport of Glutarate, Extracellular, Antiport, encoded by SLC22A8.
- AKG [cytosol] + folate [extracellular] + Na+ [extracellular] -> AKG [extracellular] + folate [cytosol] + Na+ [cytosol]. Folate Transport by Oat1, encoded by SLC22A6.
- 5-hydroxytryptophol [cytosol] + AKG [extracellular] -> 5-hydroxytryptophol [extracellular] + AKG [cytosol]. Transport by Oat1/Oat3 into Extracellular Space (reversible), encoded by SLC22A8 or SLC22A6.
- 5-hydroxytryptophol [extracellular] + AKG [cytosol] -> 5-hydroxytryptophol [cytosol] + AKG [extracellular]. Transport by Oat1/Oat3 into Extracellular Space, encoded by SLC22A8 or SLC22A6.
- AKG [extracellular] + Na+ [cytosol] + Torasemide [cytosol] -> AKG [cytosol] + Na+ [extracellular] + Torasemide [extracellular]. uptake of torasemide into hepatocytes via OAT1 (reversible), encoded by SLC22A6.
- AKG [cytosol] + Indoxyl Sulfate [extracellular] -> AKG [extracellular] + Indoxyl Sulfate [cytosol]. Indoxyl Sulfate Transport into the Kidney via Oat1 (Slc22A6), encoded by SLC22A6.
- AKG [cytosol] + homovanillate [extracellular] -> AKG [extracellular] + homovanillate [cytosol]. Transport of Homovanillate by Oat3 (reversible), encoded by SLC22A8.
- homovanillate [cytosol] -> homovanillate [extracellular]. MAR09652, no gene assigned.
- AKG [cytosol] + 3-Hydroxy-Glutarate [extracellular] -> AKG [extracellular] + 3-Hydroxy-Glutarate [cytosol]. Transport of 3-Hydroxy-Glutarate, Extracellular, Antiport (reversible), encoded by SLC22A8.
- 3-Hydroxy-Glutarate [cytosol] -> 3-Hydroxy-Glutarate [extracellular]. Transport of 3-Hydroxy-Glutarate, Extracellular, no gene assigned.
- AKG [cytosol] + 2-Hydroxy-Glutarate [extracellular] -> AKG [extracellular] + 2-Hydroxy-Glutarate [cytosol]. Transport of 2-Hydroxy-Glutarate, Extracellular, Antiport (reversible), encoded by SLC22A8.
- 2-Hydroxy-Glutarate [cytosol] -> 2-Hydroxy-Glutarate [extracellular]. Transport of 2-Hydroxy-Glutarate, Extracellular, no gene assigned.
- AKG [cytosol] + Glutarate [extracellular] -> AKG [extracellular] + Glutarate [cytosol]. Transport of Glutarate, Extracellular, Antiport (reversible), encoded by SLC22A8.
- Glutarate [cytosol] -> Glutarate [extracellular]. Transport of Glutarate, Extracellular, no gene assigned.
- AKG [cytosol] + Na+ [extracellular] + Torasemide [extracellular] -> AKG [extracellular] + Na+ [cytosol] + Torasemide [cytosol]. uptake of torasemide into hepatocytes via OAT1, encoded by SLC22A6.
- HCO3- [extracellular] + Torasemide [cytosol] -> HCO3- [cytosol] + Torasemide [extracellular]. uptake of torasemide into enterocytes via antiport (reversible), no gene assigned.
- cholate [extracellular] + GSH [cytosol] + HCO3- [cytosol] -> cholate [cytosol] + GSH [extracellular] + HCO3- [extracellular]. MAR01875, encoded by SLC7A9 or SLCO1A2 or SLCO1B3.
- cholate [cytosol] <-> cholate [endoplasmic reticulum]. MAR01850, no gene assigned.
- cholate [cytosol] + GSH [extracellular] + HCO3- [extracellular] -> cholate [extracellular] + GSH [cytosol] + HCO3- [cytosol]. (reversible), encoded by SLC7A9 or SLCO1A2 or SLCO1B3.
- cholate [extracellular] + glutathionyl-leukotriene C4 [cytosol] + HCO3- [cytosol] -> cholate [cytosol] + glutathionyl-leukotriene C4 [extracellular] + HCO3- [extracellular]. MAR01880, encoded by SLC7A9 or SLCO1A2 or SLCO1B3.
- cholate [cytosol] + glutathionyl-leukotriene C4 [extracellular] + HCO3- [extracellular] -> cholate [extracellular] + glutathionyl-leukotriene C4 [cytosol] + HCO3- [cytosol]. (reversible), encoded by SLC7A9 or SLCO1A2 or SLCO1B3.
- cholate [extracellular] + HCO3- [cytosol] + S-glutathionyl-2-4-dinitrobenzene [cytosol] -> cholate [cytosol] + HCO3- [extracellular] + S-glutathionyl-2-4-dinitrobenzene [extracellular]. MAR01881, encoded by SLC7A9 or SLCO1A2 or SLCO1B3.
- cholate [cytosol] + HCO3- [extracellular] + S-glutathionyl-2-4-dinitrobenzene [extracellular] -> cholate [extracellular] + HCO3- [cytosol] + S-glutathionyl-2-4-dinitrobenzene [cytosol]. (reversible), encoded by SLC7A9 or SLCO1A2 or SLCO1B3.
- cholate [extracellular] + HCO3- [cytosol] + S-glutathionyl-ethacrynic acid [cytosol] -> cholate [cytosol] + HCO3- [extracellular] + S-glutathionyl-ethacrynic acid [extracellular]. MAR01882, encoded by SLC7A9 or SLCO1A2 or SLCO1B3.
- cholate [cytosol] + HCO3- [extracellular] + S-glutathionyl-ethacrynic acid [extracellular] -> cholate [extracellular] + HCO3- [cytosol] + S-glutathionyl-ethacrynic acid [cytosol]. (reversible), encoded by SLC7A9 or SLCO1A2 or SLCO1B3.
- cholate [extracellular] + HCO3- [cytosol] -> cholate [cytosol] + HCO3- [extracellular]. MAR08659, encoded by SLCO1A2 or SLCO1B3 or SLCO1B1.
- ATP [cytosol] + cholate [cytosol] + H2O [cytosol] -> ADP [cytosol] + cholate [extracellular] + H+ [cytosol] + Pi [cytosol]. MAR08658, encoded by ABCB11 or ABCC3.
- cholate [extracellular] + 2 Na+ [extracellular] -> cholate [cytosol] + 2 Na+ [cytosol]. MAR08660, encoded by SLC10A1 or SLC10A2.
- glycocholate [cytosol] + GSH [extracellular] + HCO3- [extracellular] -> glycocholate [extracellular] + GSH [cytosol] + HCO3- [cytosol]. (reversible), encoded by SLC7A9 or SLCO1A2 or SLCO1B3.
- glycocholate [extracellular] <-> glycocholate [cytosol]. Bile Acid Intracellular Transport (EC 2.4.1.88), no gene assigned.
- glycocholate [peroxisome] <-> glycocholate [cytosol]. Bile Acid Intracellular Transport, no gene assigned.
- glycocholate [cytosol] + lepidimoide [cytosol] -> glycocholate [extracellular] + lepidimoide [extracellular]. MAR01852, encoded by SLC10A1.
- glycocholate [extracellular] + lepidimoide [extracellular] -> glycocholate [cytosol] + lepidimoide [cytosol]. (reversible), encoded by SLC10A1.
- ATP [cytosol] + glycocholate [cytosol] + H2O [cytosol] -> ADP [cytosol] + glycocholate [extracellular] + H+ [cytosol] + Pi [cytosol]. MAR01868, encoded by ABCB11 or ABCC3 or ABCC4 or SLC51A or SLC51B or ABCC11.
- glycocholate [extracellular] + Na+ [extracellular] -> glycocholate [cytosol] + Na+ [cytosol]. MAR01862, encoded by SLC10A1 or SLC10A2.
- glutathionyl-leukotriene C4 [extracellular] + glycocholate [cytosol] + HCO3- [extracellular] -> glutathionyl-leukotriene C4 [cytosol] + glycocholate [extracellular] + HCO3- [cytosol]. (reversible), encoded by SLC7A9 or SLCO1A2 or SLCO1B3.
- glutathionyl-leukotriene C4 [cytosol] + glycocholate [extracellular] + HCO3- [cytosol] -> glutathionyl-leukotriene C4 [extracellular] + glycocholate [cytosol] + HCO3- [extracellular]. MAR01883, encoded by SLC7A9 or SLCO1A2 or SLCO1B3.
- chenodiol [cytosol] + glutathionyl-leukotriene C4 [extracellular] + HCO3- [extracellular] -> chenodiol [extracellular] + glutathionyl-leukotriene C4 [cytosol] + HCO3- [cytosol]. (reversible), encoded by SLC7A9 or SLCO1A2 or SLCO1B3.
- chenodiol [extracellular] + 2 Na+ [extracellular] -> chenodiol [cytosol] + 2 Na+ [cytosol]. MAR01864, encoded by SLC10A1 or SLC10A2.
- ATP [cytosol] + chenodiol [cytosol] + H2O [cytosol] -> ADP [cytosol] + chenodiol [extracellular] + H+ [cytosol] + Pi [cytosol]. MAR01853, encoded by ABCC2 or ABCC1.
- chenodiol [extracellular] + glutathionyl-leukotriene C4 [cytosol] + HCO3- [cytosol] -> chenodiol [cytosol] + glutathionyl-leukotriene C4 [extracellular] + HCO3- [extracellular]. MAR01886, encoded by SLC7A9 or SLCO1A2 or SLCO1B3.
- chenodiol [cytosol] <-> chenodiol [endoplasmic reticulum]. MAR01854, no gene assigned.
- chenodiol [cytosol] + HCO3- [extracellular] + S-glutathionyl-2-4-dinitrobenzene [extracellular] -> chenodiol [extracellular] + HCO3- [cytosol] + S-glutathionyl-2-4-dinitrobenzene [cytosol]. (reversible), encoded by SLC7A9 or SLCO1A2 or SLCO1B3.
- chenodiol [extracellular] + HCO3- [cytosol] + S-glutathionyl-2-4-dinitrobenzene [cytosol] -> chenodiol [cytosol] + HCO3- [extracellular] + S-glutathionyl-2-4-dinitrobenzene [extracellular]. MAR01887, encoded by SLC7A9 or SLCO1A2 or SLCO1B3.
- chenodiol [cytosol] + HCO3- [extracellular] + S-glutathionyl-ethacrynic acid [extracellular] -> chenodiol [extracellular] + HCO3- [cytosol] + S-glutathionyl-ethacrynic acid [cytosol]. (reversible), encoded by SLC7A9 or SLCO1A2 or SLCO1B3.
- chenodiol [extracellular] + HCO3- [cytosol] + S-glutathionyl-ethacrynic acid [cytosol] -> chenodiol [cytosol] + HCO3- [extracellular] + S-glutathionyl-ethacrynic acid [extracellular]. MAR01888, encoded by SLC7A9 or SLCO1A2 or SLCO1B3.
- GSH [extracellular] + HCO3- [extracellular] + taurocholate [cytosol] -> GSH [cytosol] + HCO3- [cytosol] + taurocholate [extracellular]. (reversible), encoded by SLC7A9 or SLCO1A2 or SLCO1B3.
- GSH [cytosol] <-> GSH [endoplasmic reticulum]. MAR01035, no gene assigned.
- glycocholate [extracellular] + GSH [cytosol] + HCO3- [cytosol] -> glycocholate [cytosol] + GSH [extracellular] + HCO3- [extracellular]. MAR01876, encoded by SLC7A9 or SLCO1A2 or SLCO1B3.
- glycocholate [cytosol] + HCO3- [extracellular] + S-glutathionyl-2-4-dinitrobenzene [extracellular] -> glycocholate [extracellular] + HCO3- [cytosol] + S-glutathionyl-2-4-dinitrobenzene [cytosol]. (reversible), encoded by SLC7A9 or SLCO1A2 or SLCO1B3.
- glycocholate [extracellular] + 2 Na+ [extracellular] -> glycocholate [cytosol] + 2 Na+ [cytosol]. MAR01863, encoded by SLC10A1 or SLC10A2.
- glycocholate [cytosol] + HCO3- [extracellular] + S-glutathionyl-ethacrynic acid [extracellular] -> glycocholate [extracellular] + HCO3- [cytosol] + S-glutathionyl-ethacrynic acid [cytosol]. (reversible), encoded by SLC7A9 or SLCO1A2 or SLCO1B3.
- glycocholate [extracellular] + HCO3- [cytosol] + S-glutathionyl-2-4-dinitrobenzene [cytosol] -> glycocholate [cytosol] + HCO3- [extracellular] + S-glutathionyl-2-4-dinitrobenzene [extracellular]. MAR01884, encoded by SLC7A9 or SLCO1A2 or SLCO1B3.
- GSH [extracellular] + HCO3- [extracellular] + taurochenodeoxycholate [cytosol] -> GSH [cytosol] + HCO3- [cytosol] + taurochenodeoxycholate [extracellular]. (reversible), encoded by SLC7A9 or SLCO1A2 or SLCO1B3.

Subsystem: Transport